GCF_002814255.1 (pascalaldo/bigg_models_data): PHAs Metabolism
Organism: an organism or community that the file does not name
4 reactions.
The model file names no subsystems; reactions are grouped by the subsystem or pathway that their identifiers have in BiGG, VMH, KEGG or MetaCyc, so a group may be only a fragment of its pathway.

1. R 3 Hydroxyacid Acyl CoA Synthetase  C101 (ACSPHAC101)
   3 Hydroxy 4Z decenic acid + ATP + Coenzyme A -> 3 Hydroxy 4Z decenoyl CoA + AMP + Diphosphate  (cytosol)

2. 3 hydroxyacyl Coa dehydratase   R  3 hydroxy  4Z  decenyl CoA (RECOAH26)
   3 Hydroxy 4Z decenoyl CoA <-> 2 trans 4 cis decadienoyl CoA + H2O  (cytosol)

3. 3 hydroxyacyl Coa dehydratase   3R  3 hydroxydecanoyl CoA (RECOAH4)
   (R)-Hydroxydecanoyl-CoA <-> Trans-Dec-2-enoyl-CoA + H2O  (cytosol)

4. R hydroxy acyl CoA thioesterase  C100 (RHACOAE100)
   (R)-Hydroxydecanoyl-CoA + H2O -> 3 hydroxydecanoic acid + Coenzyme A + H+  (cytosol)